One subsystem of Path2Models BMID000000142046, a genome-scale metabolic model of Desulfosporosinus orientis (strain ATCC 19365 / DSM 765 / NCIMB 8382 / VKM B-1628): 14 reactions and 40 genes.
The model assigns no subsystems; reactions are grouped by the KEGG pathway of their KEGG reaction, so a group may be only a fragment of its pathway. Arrows are two-way because the pipeline did not curate directions.

- CoA + 3-oxohexanoyl-CoA <=> acetyl-CoA(4-) + butanoyl-CoA in the intracellular. butanoyl-CoA:acetyl-CoA C-butanoyltransferase (EC 2.3.1.155, 2.3.1.16, 2.3.1.9), encoded by Desor_0836 or Desor_0845 or Desor_0857 or Desor_1208 or Desor_2355 or Desor_2528 or Desor_2533 or Desor_2568 or Desor_2962 or Desor_2981 or Desor_3047 or Desor_3913 or Desor_4105. KEGG R01177.
- H(+) + NADH(2-) + 3-oxohexanoyl-CoA <=> (S)-3-hydroxyhexanoyl-CoA + NAD(+) in the intracellular. (S)-hydroxyhexanoyl-CoA:NAD+ oxidoreductase (EC 1.1.1.211, 1.1.1.35), encoded by Desor_1504. KEGG R04748.
- H2O + trans-hex-2-enoyl-CoA <=> (S)-3-hydroxyhexanoyl-CoA in the intracellular. (S)-Hydroxyhexanoyl-CoA hydro-lyase (EC 4.2.1.-, 4.2.1.17, 4.2.1.74), encoded by Desor_2958. KEGG R04749.
- H(+) + NADH(2-) + 3-oxooctanoyl-CoA <=> (S)-3-hydroxyoctanoyl-CoA + NAD(+) in the intracellular. (S)-hydroxyoctanoyl-CoA:NAD+ oxidoreductase (EC 1.1.1.211, 1.1.1.35), encoded by Desor_1504. KEGG R04745.
- H2O + trans-oct-2-enoyl-CoA <=> (S)-3-hydroxyoctanoyl-CoA in the intracellular. (S)-Hydroxyoctanoyl-CoA hydro-lyase (EC 4.2.1.17, 4.2.1.74), encoded by Desor_2958. KEGG R04746.
- H(+) + NADH(2-) + 3-oxodecanoyl-CoA <=> (S)-3-hydroxydecanoyl-CoA + NAD(+) in the intracellular. (S)-hydroxydecanoyl-CoA:NAD+ oxidoreductase (EC 1.1.1.211, 1.1.1.35), encoded by Desor_1504. KEGG R04743.
- H2O + trans-dec-2-enoyl-CoA <=> (S)-3-hydroxydecanoyl-CoA in the intracellular. (S)-Hydroxydecanoyl-CoA hydro-lyase (EC 4.2.1.17, 4.2.1.74), encoded by Desor_2958 or MetaCyc_GHQZ_753_MONOMER or MetaCyc_GHQZ_837_MONOMER or MetaCyc_GHQZ_844_MONOMER or MetaCyc_GHQZ_863_MONOMER or MetaCyc_GHQZ_1167_MONOMER or MetaCyc_GHQZ_1202_MONOMER or MetaCyc_GHQZ_1220_MONOMER or MetaCyc_GHQZ_1406_MONOMER or MetaCyc_GHQZ_1765_MONOMER or MetaCyc_GHQZ_2048_MONOMER or MetaCyc_GHQZ_2524_MONOMER or MetaCyc_GHQZ_2953_MONOMER or MetaCyc_GHQZ_2969_MONOMER or MetaCyc_GHQZ_2974_MONOMER or MetaCyc_GHQZ_2983_MONOMER or MetaCyc_GHQZ_2986_MONOMER or MetaCyc_GHQZ_3059_MONOMER or MetaCyc_GHQZ_3908_MONOMER or MetaCyc_GHQZ_4195_MONOMER. KEGG R04744.
- H(+) + NADH(2-) + 3-oxolauroyl-CoA <=> (S)-3-hydroxylauroyl-CoA + NAD(+) in the intracellular. (S)-3-hydroxydodecanoyl-CoA:NAD+ oxidoreductase (EC 1.1.1.211, 1.1.1.35), encoded by Desor_1504. KEGG R04741.
- H2O + trans-dodec-2-enoyl-CoA(4-) <=> (S)-3-hydroxylauroyl-CoA in the intracellular. (S)-3-Hydroxydodecanoyl-CoA hydro-lyase (EC 4.2.1.17, 4.2.1.74), encoded by Desor_2958. KEGG R04170.
- H(+) + NADH(2-) + 3-oxotetradecanoyl-CoA <=> (S)-3-hydroxytetradecanoyl-CoA + NAD(+) in the intracellular. (S)-3-Hydroxytetradecanoyl-CoA:NAD+ oxidoreductase (EC 1.1.1.211, 1.1.1.35), encoded by Desor_1504. KEGG R04739.
- H2O + trans-tetradec-2-enoyl-CoA <=> (S)-3-hydroxytetradecanoyl-CoA in the intracellular. (S)-3-Hydroxytetradecanoyl-CoA hydro-lyase (EC 4.2.1.17, 4.2.1.74), encoded by Desor_2958. KEGG R04740.
- H(+) + NADH(2-) + 3-oxopalmitoyl-CoA(4-) <=> NAD(+) + (S)-3-hydroxypalmitoyl-CoA in the intracellular. (S)-3-Hydroxyhexadecanoyl-CoA:NAD+ oxidoreductase (EC 1.1.1.211, 1.1.1.35), encoded by Desor_1504. KEGG R04737.
- H2O + (E)-hexadec-2-enoyl-CoA <=> (S)-3-hydroxypalmitoyl-CoA in the intracellular. (S)-3-Hydroxyhexadecanoyl-CoA hydro-lyase (EC 4.2.1.17, 4.2.1.74), encoded by Desor_2958. KEGG R04738.
- H2O + palmitoyl-CoA <=> H(+) + palmitate + CoA in the intracellular. Palmitoyl-CoA hydrolase (EC 3.1.2.2, 3.1.2.22), encoded by Desor_0172 or Desor_0855 or Desor_0876 or Desor_0877 or Desor_1728 or MetaCyc_GHQZ_3209_MONOMER. KEGG R01274.

Subsystem: Fatty acid elongation